A KEGG organism pathway
Organism: Galeopterus variegatus (Sunda flying lemur) (Eukaryotes > Animals > Mammals > Dermoptera)
Projected from a reference pathway through KEGG orthologs, so not all of it need apply to this organism.

Reaction sequence 1:
1. Glycine => 5-Aminolevulinate. Succinyl-CoA + Glycine <=> 5-Aminolevulinate + CoA + CO2 (R00830, EC 2.3.1.37). Catalysed by 5-aminolevulinate synthase: ALAS1 (103590349), ALAS2 (103601423).
2. 5-Aminolevulinate => Porphobilinogen. 2 5-Aminolevulinate <=> Porphobilinogen + 2 H2O (R00036, EC 4.2.1.24). Catalysed by porphobilinogen synthase: ALAD (103587264).
3. Porphobilinogen => Hydroxymethylbilane. 4 Porphobilinogen + H2O <=> Hydroxymethylbilane + 4 Ammonia (R00084, EC 2.5.1.61). Catalysed by hydroxymethylbilane synthase: HMBS (103594659).
4. Hydroxymethylbilane => Uroporphyrinogen III. Hydroxymethylbilane <=> Uroporphyrinogen III + H2O (R03165, EC 4.2.1.75). Catalysed by uroporphyrinogen-III synthase: UROS (103597168).
5. Uroporphyrinogen III => Coproporphyrinogen III. Uroporphyrinogen III <=> Coproporphyrinogen III + 4 CO2 (R03197, EC 4.1.1.37). Catalysed by uroporphyrinogen decarboxylase: UROD (103598008).
6. Coproporphyrinogen III => Protoporphyrinogen IX. Coproporphyrinogen III + Oxygen <=> Protoporphyrinogen IX + 2 CO2 + 2 H2O (R03220, EC 1.3.3.3). Catalysed by coproporphyrinogen III oxidase: CPOX (103607594).
7. Protoporphyrinogen IX => Protoporphyrin. Protoporphyrinogen IX + 3 Oxygen <=> Protoporphyrin + 3 Hydrogen peroxide (R03222, EC 1.3.3.4). Catalysed by protoporphyrinogen/coproporphyrinogen III oxidase: PPOX (103596556).
8. Protoporphyrin => Heme. Protoporphyrin + Fe2+ <=> Heme + 2 H+ (R00310, EC 4.98.1.1). Catalysed by protoporphyrin/coproporphyrin ferrochelatase: FECH (103601675).

Reaction sequence 2:
1. L-Tryptophan => L-Formylkynurenine. L-Tryptophan + Oxygen <=> L-Formylkynurenine (R00678, EC 1.13.11.11, 1.13.11.52). Catalysed by tryptophan 2,3-dioxygenase: 103582154, TDO2 (103598559); indoleamine 2,3-dioxygenase: IDO2 (103595156), IDO1 (103608867).
2. L-Formylkynurenine => L-Kynurenine. L-Formylkynurenine + H2O <=> Formate + L-Kynurenine (R01959, EC 3.5.1.9). Catalysed by arylformamidase: AFMID (103595968).
3. L-Kynurenine => 3-Hydroxy-L-kynurenine. L-Kynurenine + Oxygen + NADPH + H+ <=> 3-Hydroxy-L-kynurenine + NADP+ + H2O (R01960, EC 1.14.13.9). Catalysed by kynurenine 3-monooxygenase: KMO (103592499).
4. 3-Hydroxy-L-kynurenine => 3-Hydroxyanthranilate. 3-Hydroxy-L-kynurenine + H2O <=> 3-Hydroxyanthranilate + L-Alanine (R02668, EC 3.7.1.3). Catalysed by kynureninase: KYNU (103600629).
5. 3-Hydroxyanthranilate => 2-Amino-3-carboxymuconate semialdehyde. 3-Hydroxyanthranilate + Oxygen <=> 2-Amino-3-carboxymuconate semialdehyde (R02665, EC 1.13.11.6). Catalysed by 3-hydroxyanthranilate 3,4-dioxygenase: HAAO (103587987).
6. 2-Amino-3-carboxymuconate semialdehyde => Quinolinate. Quinolinate + H2O <=> 2-Amino-3-carboxymuconate semialdehyde (R04293). Non-enzymatic.
7. Quinolinate => Nicotinate D-ribonucleotide. Nicotinate D-ribonucleotide + Diphosphate + CO2 <=> Quinolinate + 5-Phospho-alpha-D-ribose 1-diphosphate (R03348, EC 2.4.2.19). Catalysed by nicotinate-nucleotide pyrophosphorylase (carboxylating): QPRT (103602118).
8. Nicotinate D-ribonucleotide => Deamino-NAD+. ATP + Nicotinate D-ribonucleotide <=> Diphosphate + Deamino-NAD+ (R03005, EC 2.7.7.1, 2.7.7.18). Catalysed by nicotinamide mononucleotide adenylyltransferase: NMNAT2 (103586643), NMNAT1 (103587373), NMNAT3 (103604919).
9. Deamino-NAD+ => NAD+. ATP + Deamino-NAD+ + L-Glutamine + H2O <=> AMP + Diphosphate + NAD+ + L-Glutamate (R00257, EC 6.3.5.1). Catalysed by NAD+ synthase (glutamine-hydrolysing): NADSYN1 (103599691).

Reaction sequence 3 (genes listed for only part of it):
1. 4-Hydroxybenzoate + all-trans-Polyprenyl diphosphate => 4-Hydroxy-3-polyprenylbenzoate. all-trans-Polyprenyl diphosphate + 4-Hydroxybenzoate <=> 4-Hydroxy-3-polyprenylbenzoate + Diphosphate (R05000, EC 2.5.1.39). Catalysed by 4-hydroxybenzoate polyprenyltransferase: COQ2 (103587322).
2. 4-Hydroxy-3-polyprenylbenzoate => 3,4-Dihydroxy-5-polyprenylbenzoate. 4-Hydroxy-3-polyprenylbenzoate + 2 Reduced [2Fe-2S] ferredoxin + Oxygen + 2 H+ <=> 3,4-Dihydroxy-5-polyprenylbenzoate + 2 Oxidized [2Fe-2S] ferredoxin + H2O (R08770, EC 1.14.15.45). Catalysed by 4-hydroxy-3-polyprenylbenzoate 5-hydroxylase / 2-methoxy-6-polyprenylphenol 4-hydroxylase: COQ6 (103586288).
3. 3,4-Dihydroxy-5-polyprenylbenzoate => 3-Methoxy-4-hydroxy-5-polyprenylbenzoate. 3,4-Dihydroxy-5-polyprenylbenzoate + S-Adenosyl-L-methionine <=> 3-Methoxy-4-hydroxy-5-polyprenylbenzoate + S-Adenosyl-L-homocysteine (R08771, EC 2.1.1.114). Catalysed by polyprenyldihydroxybenzoate methyltransferase / 3-demethylubiquinol 3-O-methyltransferase: COQ3 (103591945).
4. 3-Methoxy-4-hydroxy-5-polyprenylbenzoate => 2-Polyprenyl-6-methoxyphenol. 3-Methoxy-4-hydroxy-5-polyprenylbenzoate <=> 2-Polyprenyl-6-methoxyphenol + CO2 (R08772, EC 4.1.1.130). Catalysed by 4-hydroxy-3-methoxy-5-polyprenylbenzoate decarboxylase: COQ4 (103595755).
5. 2-Polyprenyl-6-methoxyphenol => 2-Methoxy-6-all-trans-polyprenyl-1,4-benzoquinol. 2-Polyprenyl-6-methoxyphenol + 2 Reduced [2Fe-2S] ferredoxin + Oxygen + 2 H+ <=> 2-Methoxy-6-all-trans-polyprenyl-1,4-benzoquinol + 2 Oxidized [2Fe-2S] ferredoxin + H2O (R13426, EC 1.14.15.46). Catalysed by 4-hydroxy-3-polyprenylbenzoate 5-hydroxylase / 2-methoxy-6-polyprenylphenol 4-hydroxylase: COQ6.
6. 2-Methoxy-6-all-trans-polyprenyl-1,4-benzoquinol => 5-Methoxy-2-methyl-3-(all-trans-polyprenyl)benzene-1,4-diol. S-Adenosyl-L-methionine + 2-Methoxy-6-all-trans-polyprenyl-1,4-benzoquinol <=> S-Adenosyl-L-homocysteine + 5-Methoxy-2-methyl-3-(all-trans-polyprenyl)benzene-1,4-diol (R09737, EC 2.1.1.201). Catalysed by 2-methoxy-6-polyprenyl-1,4-benzoquinol methylase: COQ5 (103587795).
7. 5-Methoxy-2-methyl-3-(all-trans-polyprenyl)benzene-1,4-diol => 2-Polyprenyl-3-methyl-6-methoxy-1,4-benzoquinone. Reaction R13456. No gene is listed for this step.
8. 2-Polyprenyl-3-methyl-6-methoxy-1,4-benzoquinone => 2-Polyprenyl-3-methyl-5-hydroxy-6-methoxy-1,4-benzoquinone. 2-Polyprenyl-3-methyl-6-methoxy-1,4-benzoquinone + NADH + Oxygen <=> 2-Polyprenyl-3-methyl-5-hydroxy-6-methoxy-1,4-benzoquinone + NAD+ + H2O (R13408, EC 1.14.13.253). Catalysed by 3-demethoxyubiquinone 3-hydroxylase (NADH): 103584555, COQ7 (103594412).
9. 2-Polyprenyl-3-methyl-5-hydroxy-6-methoxy-1,4-benzoquinone => Ubiquinone. 2-Polyprenyl-3-methyl-5-hydroxy-6-methoxy-1,4-benzoquinone + S-Adenosyl-L-methionine <=> Ubiquinone + S-Adenosyl-L-homocysteine (R08781, EC 2.1.1.64). Catalysed by polyprenyldihydroxybenzoate methyltransferase / 3-demethylubiquinol 3-O-methyltransferase: COQ3.

Reaction sequence 4:
1. D-Glucose 1-phosphate => UDP-glucose. UTP + D-Glucose 1-phosphate <=> Diphosphate + UDP-glucose (R00289, EC 2.7.7.9). Catalysed by UTP--glucose-1-phosphate uridylyltransferase: UGP2 (103610180).
2. UDP-glucose => UDP-glucuronate. UDP-glucose + H2O + 2 NAD+ <=> UDP-glucuronate + 2 NADH + 2 H+ (R00286, EC 1.1.1.22). Catalysed by UDPglucose 6-dehydrogenase: UGDH (103598069).
3. UDP-glucuronate => beta-D-Glucuronoside. UDP-glucuronate + ROH <=> UDP + beta-D-Glucuronoside (R01383, EC 2.4.1.17). Catalysed by glucuronosyltransferase: UGT1A6 (103590113), UGT2A3 (103598524), 103599869, 103599871, 103599872, 103599873, 103609494, 103609495, 103609500, 103610440.
4. beta-D-Glucuronoside => D-Glucuronate. H2O + beta-D-Glucuronoside <=> D-Glucuronate + Alcohol (R01478, EC 3.2.1.31). Catalysed by beta-glucuronidase: 103600698.
5. D-Glucuronate => L-Gulonate. L-Gulonate + NADP+ <=> D-Glucuronate + NADPH + H+ (R01481, EC 1.1.1.2). Catalysed by alcohol dehydrogenase (NADP+): AKR1A1 (103592245).
6. L-Gulonate => L-Gulono-1,4-lactone. L-Gulono-1,4-lactone + H2O <=> L-Gulonate (R02933, EC 3.1.1.17). Catalysed by gluconolactonase: RGN (103592335), 103610013, 103610977.
7. L-Gulono-1,4-lactone => Ascorbate. L-Gulono-1,4-lactone + Oxygen <=> L-xylo-Hexulonolactone + Hydrogen peroxide (R03184, EC 1.1.3.8). Catalysed by L-gulonolactone oxidase: 103606840. Then: Ascorbate <=> L-xylo-Hexulonolactone (R00647). Non-enzymatic. Alternatively: L-Gulono-1,4-lactone + Oxygen <=> Ascorbate + Hydrogen peroxide (R10053, EC 1.1.3.8). Catalysed by L-gulonolactone oxidase: 103606840.

Reaction sequence 5:
1. IMP => N6-(1,2-Dicarboxyethyl)-AMP. GTP + IMP + L-Aspartate <=> GDP + Orthophosphate + N6-(1,2-Dicarboxyethyl)-AMP (R01135, EC 6.3.4.4). Catalysed by adenylosuccinate synthase: ADSS1 (103596389), ADSS2 (103601554).
2. N6-(1,2-Dicarboxyethyl)-AMP => AMP. N6-(1,2-Dicarboxyethyl)-AMP <=> Fumarate + AMP (R01083, EC 4.3.2.2). Catalysed by adenylosuccinate lyase: ADSL (103585653).
3. AMP => ADP. ATP + AMP <=> 2 ADP (R00127, EC 2.7.4.3). Catalysed by adenylate kinase: AK8 (103581992), 103586170, AK7 (103588356), AK1 (103589004), AK4 (103591503), 103592932, AK2 (103601939); adenylate kinase: 103582572; adenylate/nucleoside-diphosphate kinase: AK9 (103594225). Alternatively: Nucleoside triphosphate + AMP <=> NDP + ADP (R00333, EC 2.7.4.10). Catalysed by nucleoside-triphosphate--adenylate kinase: AK3 (103594899).
4. ADP => ATP. ATP + NDP <=> ADP + Nucleoside triphosphate (R00331, EC 2.7.4.6). Catalysed by nucleoside-diphosphate kinase: 103581970, NME2 (103586937), NME1 (103586938), NME6 (103591602), NME4 (103595720), NME3 (103598041); adenylate/nucleoside-diphosphate kinase: AK9.

Reaction sequence 6:
1. UMP <=> UDP. ATP + UMP <=> ADP + UDP (R00158, EC 2.7.4.14). Catalysed by UMP-CMP kinase: CMPK1 (103594742); UMP-CMP kinase 2, mitochondrial: CMPK2 (103595951).
2. UDP <=> UTP. ATP + UDP <=> ADP + UTP (R00156, EC 2.7.4.6). Catalysed by nucleoside-diphosphate kinase: 103581970, NME2, NME1, NME6, NME4, NME3; adenylate/nucleoside-diphosphate kinase: AK9.
3. UTP => CTP. ATP + UTP + Ammonia <=> ADP + Orthophosphate + CTP (R00571, EC 6.3.4.2). Catalysed by CTP synthase: CTPS2 (103587055), CTPS1 (103596893). Alternatively: ATP + UTP + L-Glutamine + H2O <=> ADP + Orthophosphate + CTP + L-Glutamate (R00573, EC 6.3.4.2). Catalysed by CTP synthase: CTPS2, CTPS1.
4. CTP <=> CDP. ATP + CDP <=> ADP + CTP (R00570, EC 2.7.4.6). Catalysed by nucleoside-diphosphate kinase: 103581970, NME2, NME1, NME6, NME4, NME3; adenylate/nucleoside-diphosphate kinase: AK9.

Reaction sequence 7:
1. Tetrahydrofolate => 5,10-Methylenetetrahydrofolate. 5,10-Methylenetetrahydrofolate + Glycine + H2O <=> Tetrahydrofolate + L-Serine (R00945, EC 2.1.2.1). Catalysed by glycine hydroxymethyltransferase: SHMT1 (103585297), SHMT2 (103596096).
2. 5,10-Methylenetetrahydrofolate <=> 5,10-Methenyltetrahydrofolate. 5,10-Methylenetetrahydrofolate + NADP+ <=> 5,10-Methenyltetrahydrofolate + NADPH (R01220, EC 1.5.1.5). Catalysed by methylenetetrahydrofolate dehydrogenase (NADP+) / methenyltetrahydrofolate cyclohydrolase / formyltetrahydrofolate synthetase: MTHFD1 (103585325). Alternatively: 5,10-Methylenetetrahydrofolate + NAD+ <=> 5,10-Methenyltetrahydrofolate + NADH (R01218, EC 1.5.1.15). Catalysed by methylenetetrahydrofolate dehydrogenase(NAD+) / 5,10-methenyltetrahydrofolate cyclohydrolase: MTHFD2L (103590264), MTHFD2 (103605417).
3. 5,10-Methenyltetrahydrofolate <=> 10-Formyltetrahydrofolate. 5,10-Methenyltetrahydrofolate + H2O <=> 10-Formyltetrahydrofolate + H+ (R01655, EC 3.5.4.9). Catalysed by methylenetetrahydrofolate dehydrogenase (NADP+) / methenyltetrahydrofolate cyclohydrolase / formyltetrahydrofolate synthetase: MTHFD1; methylenetetrahydrofolate dehydrogenase(NAD+) / 5,10-methenyltetrahydrofolate cyclohydrolase: MTHFD2L, MTHFD2.
4. 10-Formyltetrahydrofolate => Tetrahydrofolate. Tetrahydrofolate + Formate + ATP <=> ADP + Orthophosphate + 10-Formyltetrahydrofolate (R00943, EC 6.3.4.3). Catalysed by methylenetetrahydrofolate dehydrogenase (NADP+) / methenyltetrahydrofolate cyclohydrolase / formyltetrahydrofolate synthetase: MTHFD1; monofunctional C1-tetrahydrofolate synthase, mitochondrial: MTHFD1L (103585504).

Reaction sequence 8:
1. Pantothenate => D-4'-Phosphopantothenate. ATP + Pantothenate <=> ADP + D-4'-Phosphopantothenate (R03018, EC 2.7.1.33). Catalysed by type II pantothenate kinase: PANK3 (103590207), PANK1 (103590792), PANK2 (103604448).
2. D-4'-Phosphopantothenate => (R)-4'-Phosphopantothenoyl-L-cysteine. ATP + D-4'-Phosphopantothenate + L-Cysteine <=> AMP + Diphosphate + (R)-4'-Phosphopantothenoyl-L-cysteine (R04230, EC 6.3.2.51). Catalysed by phosphopantothenate---cysteine ligase (ATP): PPCS (103602405).
3. (R)-4'-Phosphopantothenoyl-L-cysteine => Pantetheine 4'-phosphate. (R)-4'-Phosphopantothenoyl-L-cysteine <=> Pantetheine 4'-phosphate + CO2 (R03269, EC 4.1.1.36). Catalysed by phosphopantothenoylcysteine decarboxylase: PPCDC (103604924).
4. Pantetheine 4'-phosphate => Dephospho-CoA. ATP + Pantetheine 4'-phosphate <=> Diphosphate + Dephospho-CoA (R03035, EC 2.7.7.3). Catalysed by phosphopantetheine adenylyltransferase / dephospho-CoA kinase: COASY (103589836).
5. Dephospho-CoA => CoA. ATP + Dephospho-CoA <=> ADP + CoA (R00130, EC 2.7.1.24). Catalysed by phosphopantetheine adenylyltransferase / dephospho-CoA kinase: COASY.

Reaction sequence 9:
1. GTP => (8S)-3',8-Cyclo-7,8-dihydroguanosine 5'-triphosphate. GTP + S-Adenosyl-L-methionine + Reduced acceptor <=> (8S)-3',8-Cyclo-7,8-dihydroguanosine 5'-triphosphate + 5'-Deoxyadenosine + L-Methionine + Acceptor (R09394, EC 4.1.99.22). Catalysed by GTP 3',8-cyclase / cyclic pyranopterin monophosphate synthase: 103582665, 103603333.
2. (8S)-3',8-Cyclo-7,8-dihydroguanosine 5'-triphosphate => Precursor Z. (8S)-3',8-Cyclo-7,8-dihydroguanosine 5'-triphosphate + H2O <=> Precursor Z + Diphosphate (R11372, EC 4.6.1.17). Catalysed by GTP 3',8-cyclase / cyclic pyranopterin monophosphate synthase: 103582665, 103603333.
3. Precursor Z => Molybdopterin. Precursor Z + 2 Thiocarboxy-[sulfur-carrier protein] <=> Molybdopterin + 2 Sulfur-carrier protein (R09395, EC 2.8.1.12). Catalysed by molybdopterin synthase catalytic subunit: MOCS2 (103591120).
4. Molybdopterin => Adenylated molybdopterin. ATP + Molybdopterin <=> Diphosphate + Adenylated molybdopterin (R09726, EC 2.7.7.75). Catalysed by gephyrin: GPHN (103593359).
5. Adenylated molybdopterin => Molybdoenzyme molybdenum cofactor. Adenylated molybdopterin + Molybdate <=> Molybdoenzyme molybdenum cofactor + AMP + H2O (R09735, EC 2.10.1.1). Catalysed by gephyrin: GPHN.

Reaction sequence 10:
1. Octanoyl-[acp] => [Glycine cleavage system H]-N6-octanoyl-L-lysine. Octanoyl-[acp] + Glycine cleavage system H <=> [Glycine cleavage system H]-N6-octanoyl-L-lysine + Acyl-carrier protein (R12428, EC 2.3.1.181). Catalysed by lipoyl(octanoyl) transferase 2: LIPT2 (103598183).
2. [Glycine cleavage system H]-N6-octanoyl-L-lysine => Dihydrolipoylprotein. [Glycine cleavage system H]-N6-octanoyl-L-lysine + [Fe-S] cluster scaffold protein carrying a [4Fe-4S]2+ cluster + 2 S-Adenosyl-L-methionine + 2 Reduced [2Fe-2S] ferredoxin + 8 H+ <=> Dihydrolipoylprotein + [Fe-S] cluster scaffold protein + 2 Hydrogen sulfide + 4 Fe2+ + 2 L-Methionine + 2 5'-Deoxyadenosine + 2 Oxidized [2Fe-2S] ferredoxin (R12424, EC 2.8.1.8). Catalysed by lipoyl synthase: LIAS (103598070).
3. Dihydrolipoylprotein => Enzyme N6-(dihydrolipoyl)lysine. Dihydrolipoylprotein + Lipoyl-carrier protein E2 <=> Glycine cleavage system H + Enzyme N6-(dihydrolipoyl)lysine (R12432, EC 2.3.1.204). Catalysed by lipoyltransferase 1: LIPT1 (103606893), 103606894.

Reaction sequence 11:
1. L-Glutamate => gamma-L-Glutamyl-L-cysteine. ATP + L-Glutamate + L-Cysteine <=> ADP + Orthophosphate + gamma-L-Glutamyl-L-cysteine (R00894, EC 6.3.2.2). Catalysed by glutamate---cysteine ligase catalytic subunit: GCLC (103608308); glutamate---cysteine ligase regulatory subunit: GCLM (103600958).
2. gamma-L-Glutamyl-L-cysteine => Glutathione. ATP + gamma-L-Glutamyl-L-cysteine + Glycine <=> ADP + Orthophosphate + Glutathione (R00497, EC 6.3.2.3). Catalysed by glutathione synthase: 103589300, 103589990.

Reaction sequence 12:
1. L-Glutamine => Carbamoyl phosphate. 2 ATP + L-Glutamine + HCO3- + H2O <=> 2 ADP + Orthophosphate + L-Glutamate + Carbamoyl phosphate (R00575, EC 6.3.5.5). Catalysed by carbamoyl-phosphate synthase / aspartate carbamoyltransferase / dihydroorotase: CAD (103600395).
2. Carbamoyl phosphate => N-Carbamoyl-L-aspartate. Carbamoyl phosphate + L-Aspartate <=> Orthophosphate + N-Carbamoyl-L-aspartate (R01397, EC 2.1.3.2). Catalysed by carbamoyl-phosphate synthase / aspartate carbamoyltransferase / dihydroorotase: CAD.
3. N-Carbamoyl-L-aspartate => (S)-Dihydroorotate. (S)-Dihydroorotate + H2O <=> N-Carbamoyl-L-aspartate (R01993, EC 3.5.2.3). Catalysed by carbamoyl-phosphate synthase / aspartate carbamoyltransferase / dihydroorotase: CAD.
4. (S)-Dihydroorotate => Orotate. (S)-Dihydroorotate + Quinone <=> Orotate + Hydroquinone (R01868, EC 1.3.5.2). Catalysed by dihydroorotate dehydrogenase: DHODH (103603465).
5. Orotate + 5-Phospho-alpha-D-ribose 1-diphosphate => Orotidine 5'-phosphate. Orotidine 5'-phosphate + Diphosphate <=> Orotate + 5-Phospho-alpha-D-ribose 1-diphosphate (R01870, EC 2.4.2.10). Catalysed by uridine monophosphate synthetase: UMPS (103594432).
6. Orotidine 5'-phosphate => UMP. Orotidine 5'-phosphate <=> UMP + CO2 (R00965, EC 4.1.1.23). Catalysed by uridine monophosphate synthetase: UMPS.

Reaction sequence 13 (genes listed for only part of it):
1. L-Glutamyl-tRNA(Glu) => (S)-4-Amino-5-oxopentanoate. Reaction R04109. No gene is listed for this step.
2. (S)-4-Amino-5-oxopentanoate => 5-Aminolevulinate. Reaction R02272. No gene is listed for this step.
3. 5-Aminolevulinate => Porphobilinogen. Reaction R00036 (ALAD), as in step 2 of reaction sequence 1.
4. Porphobilinogen => Hydroxymethylbilane. Reaction R00084 (HMBS), as in step 3 of reaction sequence 1.
5. Hydroxymethylbilane => Uroporphyrinogen III. Reaction R03165 (UROS), as in step 4 of reaction sequence 1.
6. Uroporphyrinogen III => Coproporphyrinogen III. Reaction R03197 (UROD), as in step 5 of reaction sequence 1.
7. Coproporphyrinogen III => Coproporphyrin III. Coproporphyrinogen III + 3 Oxygen <=> Coproporphyrin III + 3 Hydrogen peroxide (R04178, EC 1.3.3.15). Catalysed by protoporphyrinogen/coproporphyrinogen III oxidase: PPOX.
8. Coproporphyrin III => Fe-coproporphyrin III. Fe-coproporphyrin III + 2 H+ <=> Coproporphyrin III + Fe2+ (R11329, EC 4.99.1.9). Catalysed by protoporphyrin/coproporphyrin ferrochelatase: FECH.
9. Fe-coproporphyrin III => Heme. Reaction R11522. No gene is listed for this step.

Reaction sequence 14 (genes listed for only part of it):
1. L-Aspartate => Iminoaspartate. L-Aspartate + NAD+ <=> Iminoaspartate + NADH + H+ (R07410, EC 1.4.1.21). Catalysed by aspartate dehydrogenase: ASPDH (103593091). Alternatively: L-Aspartate + NADP+ <=> Iminoaspartate + NADPH + H+ (R07407, EC 1.4.1.21). Catalysed by aspartate dehydrogenase: ASPDH.
2. Iminoaspartate => Quinolinate. Reaction R04292. No gene is listed for this step.
3. Quinolinate => Nicotinate D-ribonucleotide. Reaction R03348 (QPRT), as in step 7 of reaction sequence 2.
4. Nicotinate D-ribonucleotide => Deamino-NAD+. Reaction R03005 (NMNAT2, NMNAT1, NMNAT3), as in step 8 of reaction sequence 2.
5. Deamino-NAD+ => NAD+. Reaction R00257 (NADSYN1), as in step 9 of reaction sequence 2.

Reaction sequence 15:
1. Octanoyl-[acp] => [Lipoyl-carrier protein E2]-N6-octanoyl-L-lysine. Octanoyl-[acp] + Lipoyl-carrier protein E2 <=> [Lipoyl-carrier protein E2]-N6-octanoyl-L-lysine + Acyl-carrier protein (R12427, EC 2.3.1.181). Catalysed by lipoyltransferase 1: LIPT1, 103606894.
2. [Lipoyl-carrier protein E2]-N6-octanoyl-L-lysine => Enzyme N6-(dihydrolipoyl)lysine. [Lipoyl-carrier protein E2]-N6-octanoyl-L-lysine + [Fe-S] cluster scaffold protein carrying a [4Fe-4S]2+ cluster + 2 S-Adenosyl-L-methionine + 2 Reduced [2Fe-2S] ferredoxin + 8 H+ <=> Enzyme N6-(dihydrolipoyl)lysine + [Fe-S] cluster scaffold protein + 2 Hydrogen sulfide + 4 Fe2+ + 2 L-Methionine + 2 5'-Deoxyadenosine + 2 Oxidized [2Fe-2S] ferredoxin (R12423, EC 2.8.1.8). Catalysed by lipoyl synthase: LIAS.
3. From the substrate of step 1: Octanoyl-[acp] => [Glycine cleavage system H]-N6-octanoyl-L-lysine. Reaction R12428 (LIPT2), as in step 1 of reaction sequence 10.
4. [Glycine cleavage system H]-N6-octanoyl-L-lysine => Dihydrolipoylprotein. Reaction R12424 (LIAS), as in step 2 of reaction sequence 10.

Further reactions:
L-Glutamate => L-Glutamyl-tRNA(Glu). tRNA(Glu) + L-Glutamate + ATP <=> L-Glutamyl-tRNA(Glu) + Diphosphate + AMP (R05578, EC 6.1.1.17). Catalysed by glutamyl-tRNA synthetase: EARS2 (103586919); bifunctional glutamyl/prolyl-tRNA synthetase: EPRS1 (103603328).
Malonyl-[acp] methyl ester => 3-Ketoglutaryl-[acp] methyl ester. Malonyl-[acp] methyl ester + Malonyl-[acyl-carrier protein] <=> 3-Ketoglutaryl-[acp] methyl ester + CO2 + Acyl-carrier protein (R10115, EC 2.3.1.179). Catalysed by 3-oxoacyl-[acyl-carrier-protein] synthase II: OXSM (103602338).
Glutaryl-[acp] methyl ester => 3-Ketopimeloyl-[acp] methyl ester. Glutaryl-[acp] methyl ester + Malonyl-[acyl-carrier protein] <=> 3-Ketopimeloyl-[acp] methyl ester + CO2 + Acyl-carrier protein (R10119, EC 2.3.1.179). Catalysed by 3-oxoacyl-[acyl-carrier-protein] synthase II: OXSM.
Riboflavin => FMN. ATP + Riboflavin <=> ADP + FMN (R00549, EC 2.7.1.26). Catalysed by riboflavin kinase: RFK (103609464).
FMN => FAD. ATP + FMN <=> Diphosphate + FAD (R00161, EC 2.7.7.2). Catalysed by FAD synthetase: FLAD1 (103608240).
5-Methoxy-2-methyl-3-(all-trans-polyprenyl)benzene-1,4-diol => 3-Demethylubiquinol. 5-Methoxy-2-methyl-3-(all-trans-polyprenyl)benzene-1,4-diol + Reduced acceptor + Oxygen <=> 3-Demethylubiquinol + Acceptor + H2O (R12067, EC 1.14.99.60). Catalysed by 3-demethoxyubiquinol 3-hydroxylase: 103584555, COQ7.
Cob(II)yrinate a,c diamide => Adenosyl cobyrinate a,c diamide. 2 ATP + 2 Cob(II)yrinate a,c diamide + [Reduced NADPH---hemoprotein reductase] <=> 2 Triphosphate + 2 Adenosyl cobyrinate a,c diamide + [Oxidized NADPH---hemoprotein reductase] (R12184, EC 2.5.1.17). Catalysed by cob(I)alamin adenosyltransferase: MMAB (103599374).
D-Fructose 6-phosphate => D-Mannose 6-phosphate. D-Mannose 6-phosphate <=> D-Fructose 6-phosphate (R00772, EC 5.3.1.8). Catalysed by mannose-6-phosphate isomerase: MPI (103603974).
D-Mannose 6-phosphate <=> D-Mannose 1-phosphate (R01818, EC 5.4.2.8). Catalysed by phosphomannomutase: PMM2 (103583909).
D-Mannose 1-phosphate => GDP-mannose. GTP + D-Mannose 1-phosphate <=> Diphosphate + GDP-mannose (R00885, EC 2.7.7.13). Catalysed by mannose-1-phosphate guanylyltransferase: GMPPB (103589549), GMPPA (103596774).
Dihydropteroate => Dihydrofolate. ATP + Dihydropteroate + L-Glutamate <=> ADP + Orthophosphate + Dihydrofolate (R02237, EC 6.3.2.17). Catalysed by folylpolyglutamate synthase: FPGS (103589002).
Dihydrofolate <=> Tetrahydrofolate. Tetrahydrofolate + NAD+ <=> Dihydrofolate + NADH + H+ (R00936, EC 1.5.1.3). Catalysed by dihydrofolate reductase: DHFR (103585601).
Dihydrofolate <=> Tetrahydrofolate. Tetrahydrofolate + NADP+ <=> Dihydrofolate + NADPH + H+ (R00939, EC 1.5.1.3). Catalysed by dihydrofolate reductase: DHFR.
2-Oxo-3-hydroxy-4-phosphobutanoate <=> O-Phospho-4-hydroxy-L-threonine. O-Phospho-4-hydroxy-L-threonine + 2-Oxoglutarate <=> 2-Oxo-3-hydroxy-4-phosphobutanoate + L-Glutamate (R05085, EC 2.6.1.52). Catalysed by phosphoserine aminotransferase: PSAT1 (103593032).
Pyridoxine phosphate => Pyridoxal phosphate. Pyridoxine phosphate + Oxygen <=> Hydrogen peroxide + Pyridoxal phosphate (R00278, EC 1.4.3.5). Catalysed by pyridoxamine 5'-phosphate oxidase: PNPO (103606928).
Thiamin monophosphate => Thiamine. Thiamin monophosphate + H2O <=> Thiamine + Orthophosphate (R02135, EC 3.1.3.1). Catalysed by alkaline phosphatase: 103582266, ALPL (103601381).
Thiamine => Thiamin diphosphate. ATP + Thiamine <=> AMP + Thiamin diphosphate (R00619, EC 2.7.6.2). Catalysed by thiamine pyrophosphokinase: TPK1 (103603266).
L-Valine <=> 3-Methyl-2-oxobutanoic acid. L-Valine + 2-Oxoglutarate <=> 3-Methyl-2-oxobutanoic acid + L-Glutamate (R01214, EC 2.6.1.42). Catalysed by branched-chain amino acid aminotransferase: BCAT2 (103587755), BCAT1 (103602430).
3-Aminopropanal => beta-Alanine. 3-Aminopropanal + NAD+ + H2O <=> beta-Alanine + NADH + H+ (R00904, EC 1.2.1.3). Catalysed by aldehyde dehydrogenase (NAD+): ALDH2 (103590471), ALDH16A1 (103592619), ALDH1B1 (103600124).
7,8-Dihydroneopterin 3'-triphosphate => 7,8-Dihydroneopterin. 7,8-Dihydroneopterin 3'-triphosphate + 3 H2O <=> 7,8-Dihydroneopterin + 3 Orthophosphate (R04620, EC 3.1.3.1). Catalysed by alkaline phosphatase: 103582266, ALPL.
Phylloquinol => Vitamin K1 epoxide. Gla protein + Vitamin K1 epoxide + H2O <=> Gla protein precursor + Phylloquinol + CO2 + Oxygen (R05144, EC 4.1.1.90). Catalysed by vitamin K-dependent gamma-carboxylase: GGCX (103594511).
Vitamin K1 epoxide => Phylloquinone. Phylloquinone + Oxidized dithiothreitol + H2O <=> Vitamin K1 epoxide + Dithiothreitol (R03511, EC 1.17.4.4). Catalysed by vitamin-K-epoxide reductase (warfarin-sensitive): VKORC1L1 (103600701), VKORC1 (103610025).
Phylloquinone => Phylloquinol. Phylloquinone + NADH + H+ <=> Phylloquinol + NAD+ (R03816, EC 1.6.5.2). Catalysed by NAD(P)H dehydrogenase (quinone): NQO1 (103586589).
Heme => Heme O. Heme + H2O + trans,trans-Farnesyl diphosphate <=> Heme O + Diphosphate (R07411, EC 2.5.1.141). Catalysed by heme o synthase: 103588620.
Heme O => Heme A. Heme O + H2O + 2 Acceptor <=> Heme A + 2 Reduced acceptor (R07412, EC 1.17.99.9). Catalysed by heme a synthase: COX15 (103590006).
GTP => 7,8-Dihydroneopterin 3'-triphosphate. GTP + H2O <=> 7,8-Dihydroneopterin 3'-triphosphate + Formate (R00424, EC 3.5.4.16). Catalysed by GTP cyclohydrolase IA: GCH1 (103590460).
7,8-Dihydroneopterin 3'-triphosphate => 6-Pyruvoyltetrahydropterin. 7,8-Dihydroneopterin 3'-triphosphate <=> 6-Pyruvoyltetrahydropterin + Triphosphate (R04286, EC 4.2.3.12). Catalysed by 6-pyruvoyltetrahydropterin/6-carboxytetrahydropterin synthase: PTS (103596334).
6-Pyruvoyltetrahydropterin => Tetrahydrobiopterin. Tetrahydrobiopterin + 2 NADP+ <=> 6-Pyruvoyltetrahydropterin + 2 NADPH + 2 H+ (R08208, EC 1.1.1.153). Catalysed by sepiapterin reductase: SPR (103599161).
Menaquinol => 2,3-Epoxymenaquinone. 2,3-Epoxymenaquinone + Gla protein + H2O <=> Menaquinol + Gla protein precursor + CO2 + Oxygen (R09991, EC 4.1.1.90). Catalysed by vitamin K-dependent gamma-carboxylase: GGCX.
2,3-Epoxymenaquinone => Menaquinone. 2,3-Epoxymenaquinone + Dithiothreitol <=> Menaquinone + Oxidized dithiothreitol + H2O (R09992, EC 1.17.4.4). Catalysed by vitamin-K-epoxide reductase (warfarin-sensitive): VKORC1L1, VKORC1.
Menaquinone => Menaquinol. Menaquinone + H+ + NADH <=> Menaquinol + NAD+ (R02964, EC 1.6.5.2). Catalysed by NAD(P)H dehydrogenase (quinone): NQO1.
NAD+ => NADP+. ATP + NAD+ <=> ADP + NADP+ (R00104, EC 2.7.1.23). Catalysed by NAD+ kinase: NADK2 (103597564), NADK (103599716).
Dihydrofolate <=> Folate. Dihydrofolate + NAD+ <=> Folate + NADH + H+ (R02235, EC 1.5.1.3). Catalysed by dihydrofolate reductase: DHFR.
Folate => Tetrahydrofolate. Tetrahydrofolate + 2 NAD+ <=> Folate + 2 NADH + 2 H+ (R00937, EC 1.5.1.3). Catalysed by dihydrofolate reductase: DHFR.
Tetrahydrofolate <=> THF-L-glutamate. ATP + Tetrahydrofolate + L-Glutamate <=> ADP + Orthophosphate + THF-L-glutamate (R00942, EC 6.3.2.17). Catalysed by folylpolyglutamate synthase: FPGS.
Folate => Tetrahydrofolate. Tetrahydrofolate + 2 NADP+ <=> Folate + 2 NADPH + 2 H+ (R00940, EC 1.5.1.3). Catalysed by dihydrofolate reductase: DHFR.
Dihydrofolate <=> Folate. Dihydrofolate + NADP+ <=> Folate + NADPH + H+ (R02236, EC 1.5.1.3). Catalysed by dihydrofolate reductase: DHFR.
Enzyme N6-(dihydrolipoyl)lysine <=> Enzyme N6-(lipoyl)lysine. Enzyme N6-(dihydrolipoyl)lysine + NAD+ <=> Enzyme N6-(lipoyl)lysine + NADH + H+ (R07618, EC 1.8.1.4). Catalysed by dihydrolipoyl dehydrogenase: DLD (103586175).
beta-Carotene => Retinal. beta-Carotene + Oxygen <=> 2 Retinal (R00032, EC 1.13.11.63). Catalysed by beta-carotene 15,15'-dioxygenase: BCO1 (103591523).
Pyridoxal <=> Pyridoxal phosphate. Pyridoxal phosphate + H2O <=> Pyridoxal + Orthophosphate (R00173, EC 3.1.3.74). Catalysed by pyridoxal phosphate phosphatase PHOSPHO2: PHOSPHO2 (103606703).
Pyridoxal <=> Pyridoxal phosphate. ATP + Pyridoxal <=> ADP + Pyridoxal phosphate (R00174, EC 2.7.1.35). Catalysed by pyridoxine kinase: PDXK (103604890).
L-Methionine => S-Adenosyl-L-methionine. Orthophosphate + Diphosphate + S-Adenosyl-L-methionine <=> ATP + L-Methionine + H2O (R00177, EC 2.5.1.6). Catalysed by S-adenosylmethionine synthetase: MAT2B (103590808), MAT2A (103594512), MAT1A (103600726).
Nicotinate => Nicotinate D-ribonucleotide. Nicotinate D-ribonucleotide + Diphosphate + ADP + Orthophosphate <=> Nicotinate + 5-Phospho-alpha-D-ribose 1-diphosphate + ATP + H2O + H+ (R01724, EC 6.3.4.21). Catalysed by nicotinate phosphoribosyltransferase: NAPRT (103599004).
Cob(I)alamin => Cobamide coenzyme. ATP + Cob(I)alamin <=> Triphosphate + Cobamide coenzyme (R01492, EC 2.5.1.17). Catalysed by cob(I)alamin adenosyltransferase: MMAB.
Pyridoxine <=> Pyridoxine phosphate. ATP + Pyridoxine <=> ADP + Pyridoxine phosphate (R01909, EC 2.7.1.35). Catalysed by pyridoxine kinase: PDXK.
Pyridoxine <=> Pyridoxine phosphate. Pyridoxine + Orthophosphate <=> Pyridoxine phosphate + H2O (R01911, EC 3.1.3.74). Catalysed by pyridoxal phosphate phosphatase PHOSPHO2: PHOSPHO2.
Retinol <=> Retinal. Retinol + NAD+ <=> Retinal + NADH + H+ (R02124, EC 1.1.1.105). Catalysed by all-trans-retinol dehydrogenase (NAD+): 103610706.
3-(4-Hydroxyphenyl)pyruvate => Homogentisate. 3-(4-Hydroxyphenyl)pyruvate + Oxygen <=> Homogentisate + CO2 (R02521, EC 1.13.11.27). Catalysed by 4-hydroxyphenylpyruvate dioxygenase: HPD (103606157).
L-Cysteine => [Enzyme]-S-sulfanylcysteine. [Enzyme]-cysteine + L-Cysteine <=> [Enzyme]-S-sulfanylcysteine + L-Alanine (R07460, EC 2.8.1.7). Catalysed by cysteine desulfurase: NFS1 (103590520).
Retinol <=> Retinal. Retinol + NADP+ <=> Retinal + NADPH + H+ (R08379, EC 1.1.1.300). Catalysed by short-chain dehydrogenase/reductase 3: DHRS3 (103598934); retinol dehydrogenase 11: RDH11 (103588602); retinol dehydrogenase 12: RDH12 (103588616); retinol dehydrogenase 13: 103601664.
7,8-Dihydrobiopterin => Tetrahydrobiopterin. Tetrahydrobiopterin + NADP+ <=> 7,8-Dihydrobiopterin + NADPH + H+ (R11765, EC 1.5.1.3). Catalysed by dihydrofolate reductase: DHFR.
THF-polyglutamate <=> THF-polyglutamate. ATP + THF-polyglutamate(n) + L-Glutamate <=> ADP + Orthophosphate + THF-polyglutamate(n+1) (R04241, EC 6.3.2.17). Catalysed by folylpolyglutamate synthase: FPGS.
THF-polyglutamate => Tetrahydrofolate. THF-polyglutamate + (n-1) H2O <=> Tetrahydrofolate + (n-1) L-Glutamate (R04242, EC 3.4.19.9). Catalysed by gamma-glutamyl hydrolase: GGH (103606992).

Name of this pathway: Biosynthesis of cofactors - Galeopterus variegatus (Sunda flying lemur)
KEGG pathway gvr01240
Class: Pathway map

Modules complete in this genome:
Ubiquinone biosynthesis, eukaryotes, 4-hydroxybenzoate + polyprenyl-PP => ubiquinone (M00128)
Ascorbate biosynthesis, animals, glucose-1P => ascorbate (M00129)
Adenine ribonucleotide biosynthesis, IMP => ADP,ATP (M00049)
Pyrimidine ribonucleotide biosynthesis, UMP => UDP/UTP,CDP/CTP (M00052)
C1-unit interconversion, eukaryotes (M00141)
Glutathione biosynthesis, glutamate => glutathione (M00118)
Coenzyme A biosynthesis, pantothenate => CoA (M00120)
Heme biosynthesis, animals and fungi, glycine => heme (M00868)
Tetrahydrobiopterin biosynthesis, GTP => BH4 (M00842)
Lipoic acid biosynthesis, eukaryotes, octanoyl-ACP => dihydrolipoyl-H (M00882)
Lipoic acid biosynthesis, animals and bacteria, octanoyl-ACP => dihydrolipoyl-H => dihydrolipoyl-E2 (M00883)
Molybdenum cofactor biosynthesis, GTP => molybdenum cofactor (M00880)
NAD biosynthesis, tryptophan => quinolinate => NAD (M00912)
